Glycerolipid metabolism in Vibrio cholerae serotype O1 (strain ATCC 39315 / El Tor Inaba N16961)
Subsystem of Path2Models BMID000000140885, a genome-scale metabolic model of Vibrio cholerae serotype O1 (strain ATCC 39315 / El Tor Inaba N16961). It holds 12 reactions and 11 genes.
The model assigns no subsystems; reactions are grouped by the KEGG pathway of their KEGG reaction, so a group may be only a fragment of its pathway. Arrows are two-way because the pipeline did not curate directions.

1. ATP:(R)-glycerate 3-phosphotransferase (MNXR2756_i), EC 2.7.1.31
   H(+) + 3-phospho-D-glycerate + ADP ⇌ D-glycerate + ATP  (intracellular)
   Genes: VCA0903

2. D-Glyceraldehyde:NAD+ oxidoreductase (MNXR2740_i), EC 1.2.1.3
   H2O + D-glyceraldehyde + NAD(+) ⇌ 2 H(+) + NADH(2-) + D-glycerate  (intracellular)
   Genes: VC0819 or VC1819

3. triacylglycerol acylhydrolase (MNXR32817_i), EC 3.1.1.3, 3.1.1.34, 3.1.1.79
   H2O + a triacylglycerol ⇌ H(+) + 1,2-diacyl-sn-glycerol + fatty acid anion  (intracellular)
   Genes: VCA0221

4. 1,2-diacyl-sn-glycerol acylhydrolase (MNXR26420_i), EC 3.1.1.-, 3.1.1.3, 3.1.1.79
   H2O + 1,2-diacyl-sn-glycerol ⇌ H(+) + a monoacylglycerol + fatty acid anion  (intracellular)
   Genes: VCA0221

5. ATP:1,2-diacylglycerol 3-phosphotransferase (MNXR1417_i), EC 2.7.1.107
   H(+) + a 1,2-diacylglycerol-3-phosphate + ADP ⇌ ATP + 1,2-diacyl-sn-glycerol  (intracellular)
   Genes: VCA0714

6. 1,2-diacyl-sn-glycerol 3-phosphate phosphohydrolase (MNXR4097_i), EC 3.1.3.4, 3.1.3.81
   1,2-diacyl-sn-glycerol + phosphate ⇌ a 1,2-diacylglycerol-3-phosphate + H2O  (intracellular)
   Genes: VCA0714

7. acyl-CoA:1-acyl-sn-glycerol-3-phosphate 2-O-acyltransferase (MNXR7806_i), EC 2.3.1.51
   a 1,2-diacylglycerol-3-phosphate + CoA ⇌ 1-acyl-sn-glycerol 3-phosphate + acyl-CoA  (intracellular)
   Genes: VC2513

8. acyl-CoA:sn-glycerol-3-phosphate 1-O-acyltransferase (MNXR6027_i), EC 2.3.1.15
   CoA + 1-acyl-sn-glycerol 3-phosphate ⇌ acyl-CoA + sn-glycerol 3-phosphate(2-)  (intracellular)
   Genes: VC0093 or VC0523 or VC2024

9. acyl-CoA:1,2-diacyl-sn-glycerol O-acyltransferase (MNXR5828_i), EC 2.3.1.20
   CoA + a triacylglycerol ⇌ acyl-CoA + 1,2-diacyl-sn-glycerol  (intracellular)
   Genes: VCA0221

10. ATP:glycerol 3-phosphotransferase (MNXR2771_i), EC 2.7.1.30
   H(+) + sn-glycerol 3-phosphate(2-) + ADP ⇌ ATP + alditol  (intracellular)
   Genes: VCA0744

11. sn-glycerol-3-phosphate phosphohydrolase (MNXR2452_i), EC 3.1.3.21
   H2O + sn-glycerol 3-phosphate(2-) ⇌ alditol + phosphate  (intracellular)
   Genes: VCA0744

12. Digalactosyl-diacylglycerol galactohydrolase (MNXR36039_i), EC 3.2.1.22
   3-[alpha-D-galactosyl-(1->6)-beta-D-galactosyl]-1,2-diacyl-sn-glycerol + H2O ⇌ D-galactopyranose + 1,2-diacyl-3-beta-D-galactosyl-sn-glycerol  (intracellular)
   Genes: VC1690

Genes: VCA0903, VCA0221, VC2513, VC0093, VC0523, VC2024, VCA0744, VC0819, VC1819, VC1690, VCA0714